Phenylalanine metabolism in Coriobacterium glomerans
Subsystem of 33871.0 (lanl/friendlyNets), a genome-scale metabolic model of Coriobacterium glomerans. It holds 5 reactions and 9 genes.
The model file names no subsystems; reactions are grouped by the subsystem or pathway that their identifiers have in BiGG, VMH, KEGG or MetaCyc, so a group may be only a fragment of its pathway.

1. acetaldehyde:NAD+ oxidoreductase (CoA-acetylating), EC 1.2.1.10
   Acetaldehyde + NAD + CoA ⇌ NADH + Acetyl-CoA + H+  (cytosol)
   Genes: AEB07064.1 or AEB07174.1 or AEB06905.1 or AEB06447.1 or AEB07373.1 or AEB07174.1

2. 2-Hydroxy-6-oxonona-2,4-diene-1,9-dioate succinylhydrolase, EC 3.7.1.-, 3.7.1.14
   2-Hydroxy-6-oxonona-2,4-diene-1,9-dioate + H2O → Succinate + Oxopent-4-enoate + H+  (cytosol)
   Genes: AEB06576.1

3. 2-hydroxy-6-ketononotrienedioate hydrolase, EC 3.7.1.-, 3.7.1.14
   2-Hydroxy-6-ketononatrienedioate + H2O → H+ + Fumarate + Oxopent-4-enoate  (cytosol)
   Genes: AEB06576.1

4. (S)-3-hydroxyacyl-CoA:NAD+ oxidoreductase, EC 1.1.1.157, 1.1.1.35
   (3S)-3-Hydroxyadipyl-CoA + NAD + 4 H+ ⇌ 3-Oxoadipyl-CoA + NADH  (cytosol)
   Genes: AEB06707.1

5. L-Phenylalanine:2-oxoglutarate aminotransferase, EC 2.6.1.1, 2.6.1.5, 2.6.1.57
   2-Oxoglutarate + L-Phenylalanine ⇌ Phenylpyruvate + L-Glutamate  (cytosol)
   Genes: AEB06660.1 or AEB07597.1